modelPOA_new (euba/BacArena): Reactions with no subsystem (part 1 of 2)
Organism: Pseudomonas aeruginosa PAO1
242 reactions and 321 genes.

- H+ + 2-Carboxy-2,5-dihydro-5-oxofuran-2-acetate <-> 2-Oxo-2,3-dihydrofuran-5-acetate + CO2. 4-Carboxymuconolactone carboxy-lyase, encoded by pcaC [PA0232] or PA4486.
- 2,5-Dihydro-5-oxofuran-2-acetate <-> 2-Oxo-2,3-dihydrofuran-5-acetate. 2-Oxo-2,5-dihydrofuran-5-acetate delta3-delat2-isomerase, encoded by catC [PA2508].
- (R)-3-Hydroxybutanoate + NAD+ <-> NADH + Acetoacetate + H+. (R)-3-Hydroxybutanoate:NAD+ oxidoreductase, encoded by bdhA [PA2003].
- D-Mannose 6-phosphate <-> D-Fructose 6-phosphate. D-Mannose-6-phosphate ketol-isomerase, encoded by algA [PA3551] or wbpW [PA5452].
- D-Glucose 6-phosphate <-> D-Fructose 6-phosphate. D-Glucose-6-phosphate ketol-isomerase, encoded by pgi [PA4732].
- 1-(5-Phospho-D-ribosyl)-5-amino-4-imidazolecarboxylate <-> 5-phosphoribosyl-5-carboxyaminoimidazole. AIRC3, encoded by purE [PA5426].
- ATP + dGMP <-> dGDP + ADP. ATP:(d)GMP phosphotransferase, encoded by gmk [PA5336].
- ATP + dGDP <-> ADP + dGTP. ATP:nucleoside-diphosphate phosphatransferase, encoded by ndk [PA3807].
- 400 NADPH + 25400 dCTP + 171000 ATP + 1596 phosphatidylethanolamine PAO1 + 24700 dTTP + 24700 dATP + 35000 Putrescine + 450 H+ + 50 Acetyl-CoA + 27600 Peptidoglycan subunit of Escherichia coli + 1000 AMP + 35000 Spermidine + 203000 GTP + 3 Succinyl-CoA + 25400 dGTP + 50000 5-Methyltetrahydrofolate + 6 CoA + 3000 UDPglucose + 8669 Pseudomonas aeruginosa LPS - common antigen[e] + 1000 Protein (ECO) + 386 phosphatidylglycerol (PAO1) + 50 NADH + 130 NADP+ + 10 FAD + 154000 Glycogen + 104 cardiolipin PAO1 + 136000 UTP + 2150 NAD+ + 126000 CTP + 43 phosphatidylserine (PAO1) -> 1000000 Biomass + 730200 Pyrophosphate + 2000 Orthophosphate. Biomass imo-recon anaerobic, no gene assigned. Closed in the default model.
- 10000 Biomass + 1050000 ATP + 1050000 H2O -> 1050000 ADP + 1050000 Orthophosphate + 1050000 H+ + 10000 Biomass[e]. GAM pao-recon, no gene assigned.
- 400 NADPH + 25400 dCTP + 171000 ATP + 1596 phosphatidylethanolamine PAO1 + 386 phosphatidylglycerol (PAO1) + 50 NADH + 35000 Putrescine + 450 H+ + 1000 AMP + 50 Acetyl-CoA + 27600 Peptidoglycan subunit of Escherichia coli + Heme + 35000 Spermidine + 203000 GTP + 3 Succinyl-CoA + 25400 dGTP + 50000 5-Methyltetrahydrofolate + 6 CoA + 3000 UDPglucose + 8669 Pseudomonas aeruginosa LPS - common antigen[e] + 1000 Protein (ECO) + 24700 dTTP + 24700 dATP + 130 NADP+ + 10 FAD + 154000 Glycogen + 104 cardiolipin PAO1 + 136000 UTP + 2150 NAD+ + 126000 CTP + 43 phosphatidylserine (PAO1) -> 1000000 Biomass + 730200 Pyrophosphate + 2000 Orthophosphate. Biomass imo-recon, no gene assigned.
- H2O + Glycine + 5,10-Methylenetetrahydrofolate <-> Tetrahydrofolate + L-Serine. 5,10-Methylenetetrahydrofolate:glycine hydroxymethyltransferase, encoded by glyA1 [PA5415] or glyA2 [PA2444] or glyA3 [PA4602].
- 10-Formyltetrahydrofolate + 1-(5'-Phosphoribosyl)-5-amino-4-imidazolecarboxamide <-> Tetrahydrofolate + 1-(5'-Phosphoribosyl)-5-formamido-4-imidazolecarboxamide. 10-Formyltetrahydrofolate:5'-phosphoribosyl-5-amino-4-imidazolecarboxamide formyltransferase, encoded by purH [PA4854].
- 2-Carboxy-2,5-dihydro-5-oxofuran-2-acetate <-> H+ + 3-Carboxy-cis,cis-muconate. 2-Carboxy-2,5-dihydro-5-oxofuran-2-acetate lyase (decyclizing), encoded by pcaB [PA0230].
- 2-Phospho-D-glycerate <-> 3-Phospho-D-glycerate. 2-Phospho-D-glycerate 2,3-phosphomutase, encoded by pgm [PA5131].
- ATP + 3-Phospho-D-glycerate <-> ADP + 1,3-Bisphospho-D-glycerate. ATP:3-phospho-D-glycerate 1-phosphotransferase, encoded by pgk [PA0552].
- Orthophosphate + D-Glyceraldehyde 3-phosphate + NAD+ <-> 1,3-Bisphospho-D-glycerate + NADH + H+. D-Glyceraldehyde-3-phosphate:NAD+ oxidoreductase(phosphorylating), encoded by gapA [PA3195].
- NAD+ + (R)-Lactate <-> NADH + Pyruvate + H+. (R)-Lactate:NAD+ oxidoreductase, encoded by ldhA [PA0927].
- (2-Aminoethyl)phosphonate + Pyruvate <-> Phosphonoacetaldehyde + L-Alanine. (2-Aminoethyl)phosphonate:pyruvate aminotransferase, encoded by phnW [PA1310].
- Pyruvate + ATP + H2O -> Orthophosphate + AMP + 2 H+ + Phosphoenolpyruvate. ATP:pyruvate,water phosphotransferase, encoded by ppsA [PA1770].
- 2-Phospho-D-glycerate <-> H2O + Phosphoenolpyruvate. 2-Phospho-D-glucerate hydro-lyase, encoded by eno [PA3635].
- H+ + ADP + Phosphoenolpyruvate -> ATP + Pyruvate. ATP:pyruvate O2-phosphotransferase (R), encoded by pykA [PA4329] or pykF [PA1498].
- D-Glyceraldehyde 3-phosphate + Pyruvate + H+ -> 1-Deoxy-D-xylulose 5-phosphate + CO2. 1-Deoxy-D-xylulose-5-phosphate pyruvate-lyase (carboxylating), encoded by dxs [PA4044].
- NAD+ + (S)-Lactate <-> Pyruvate + NADH + H+. (S)-Lactate:NAD+ oxidoreductase, encoded by ldhA [PA0927].
- D-Fructose[e] + Phosphoenolpyruvate -> Pyruvate + D-Fructose 1-phosphate. D-fructose transport via PEP:Pyr PTS, encoded by fruA [PA3560] and fruI [PA3562].
- D-Fructose 1-phosphate + ATP -> D-Fructose 1,6-bisphosphate + H+ + ADP. fructose-1-phosphate kinase, encoded by fruK [PA3561].
- D-Fructose 1,6-bisphosphate <-> D-Glyceraldehyde 3-phosphate + Dihydroxyacetone phosphate. D-Fructose-1,6-bisphosphate D-glyceraldehyde-3-phosphate-lyase, encoded by fda [PA0555].
- D-Glyceraldehyde 3-phosphate <-> Dihydroxyacetone phosphate. D-Glyceraldehyde-3-phosphate ketol-isomerase, encoded by tpiA [PA4748].
- H2O + D-Fructose 1,6-bisphosphate -> Orthophosphate + D-Fructose 6-phosphate. D-Fructose-1,6-bisphosphate 1-phosphohydrolase, encoded by fbp [PA5110].
- H2O + D-Arabinose 5-phosphate + Phosphoenolpyruvate -> Orthophosphate + 3-Deoxy-D-manno-octulosonate 8-phosphate. 2-Dehydro-3-deoxy-D-octonate-8-phosphateD-arabinose-5-phosphate-lyase (pyruvate-phosphorylating) (R), encoded by kdsA [PA3636].
- H2O + 3-Deoxy-D-manno-octulosonate 8-phosphate -> 3-Deoxy-D-manno-octulosonate + Orthophosphate. 3-Deoxy-D-manno-octulosonate-8-phosphate 8-phosphohydrolase, encoded by PA4458.
- 3-Deoxy-D-manno-octulosonate + CTP -> CMP-3-deoxy-D-manno-octulosonate + Pyrophosphate. CTP:3-deoxy-D-manno-octulosonate cytidylyltransferase, encoded by kdsB [PA2979].
- dCMP + ATP <-> ADP + dCDP. ATP:CMP phosphotransferase, encoded by cmk [PA3163].
- ATP + dCDP <-> dCTP + ADP. ATP:nucleoside-diphosphate phosphatransferase, encoded by ndk [PA3807].
- H2O + dCTP + H+ -> dUTP + NH4+. dCTP aminohydrolase, encoded by PA3480.
- ATP + dUDP <-> ADP + dUTP. ATP:nucleoside-diphosphate phosphatransferase, encoded by ndk [PA3807].
- H2O + dUTP -> dUMP + H+ + Pyrophosphate. dUTP nucleotidohydrolase, encoded by dut [PA5321].
- ATP + dUMP <-> dUDP + ADP. ATP:dTMP phosphotransferase, encoded by pyrH [PA3654].
- 5,10-Methylenetetrahydrofolate + dUMP -> dTMP + Dihydrofolate. 5,10-Methylenetetrahydrofolate:dUMP C-methyltransferase, encoded by thyA [PA0342].
- H2O + dUMP -> Orthophosphate + Deoxyuridine. dUMP + H2O >=< Deoxyuridine + Orthophosphate, encoded by surE [PA3625].
- Selenide + ATP + H2O <-> Orthophosphate + AMP + Selenophosphate. ATP:selenide, water phosphotransferase, encoded by selD [PA1642].
- ATP + AMP <-> 2 ADP. adenylate kinase, encoded by adk [PA3686].
- H2O + (S)-Dihydroorotate <-> H+ + N-Carbamoyl-L-aspartate. (S)-Dihydroorotate amidohydrolase, encoded by pyrC [PA3527].
- 3-Isopropylmalate <-> H2O + 2-Isopropylmaleate. 3-Isopropylmalate hydro-lyase, encoded by leuD [PA3120] or leuC [PA3121].
- 2-Isopropylmalate <-> H2O + 2-Isopropylmaleate. 2-Isopropylmalate hydro-lyase, encoded by leuD [PA3120] or leuC [PA3121].
- ATP + GMP <-> GDP + ADP. ATP:(d)GMP phosphotransferase, encoded by gmk [PA5336].
- ATP + UDP <-> UTP + ADP. ATP:nucleoside-diphosphate phosphatransferase, encoded by ndk [PA3807].
- ATP + dTDP <-> ADP + dTTP. ATP:nucleoside-diphosphate phosphatransferase, encoded by ndk [PA3807].
- NADP+ + 5,10-Methylenetetrahydrofolate <-> 5,10-Methenyltetrahydrofolate + NADPH + H+. 5,10-Methylenetetrahydrofolate:NADP+ oxidoreductase, encoded by folD [PA1796].
- CMP + ATP <-> ADP + CDP. ATP:CMP phosphotransferase, encoded by cmk [PA3163].
- ATP + CDP <-> CTP + ADP. ATP:nucleoside-diphosphate phosphatransferase, encoded by ndk [PA3807].
- H+ + 2-C-Methyl-D-erythritol 4-phosphate + CTP -> 4-(Cytidine 5'-diphospho)-2-C-methyl-D-erythritol + Pyrophosphate. CTP: 2-C-Methyl-D-erythritol 4-phosphate cytidylyltransferase, encoded by ygbP [PA3633].
- ATP + 4-(Cytidine 5'-diphospho)-2-C-methyl-D-erythritol -> 2-Phospho-4-(cytidine 5'-diphospho)-2-C-methyl-D-erythritol + H+ + ADP. ATP: 4-(Cytidine 5'-diphospho)-2-C-methyl-D-erythritol2-phosphotransferase, encoded by ipk [PA4669].
- 2-Phospho-4-(cytidine 5'-diphospho)-2-C-methyl-D-erythritol -> CMP + 2-C-Methyl-D-erythritol 2,4-cyclodiphosphate. 2-Phospho-4-(cytidine 5'-diphospho)-2-C-methyl-D-erythritolCMP-lyase (cyclizing), encoded by ygbB [PA3627].
- H+ + 1-(5-Phospho-D-ribosyl)-5-amino-4-imidazolecarboxylate <-> Aminoimidazole ribotide + CO2. 1-(5-Phospho-D-ribosyl)-5-amino-4-imidazolecarboxylate carboxy-lyase, encoded by purE [PA5426] or purK [PA5425].
- 2 Aminoimidazole ribotide + 2 H2O -> 2 Orthophosphate + 2 4-Amino-5-hydroxymethyl-2-methylpyrimidine + Oxygen + 2 Glycolaldehyde. 4-amino-5-hydroxymethyl-2-methylpyrimidine synthetase, encoded by thiC [PA4973].
- 4-Amino-5-hydroxymethyl-2-methylpyrimidine + ATP -> H+ + 4-Amino-2-methyl-5-phosphomethylpyrimidine + ADP. ATP:4-amino-5-hydroxymethyl-2-methylpyrimidine 5-phosphotransferase, encoded by thiD [PA3975].
- ATP + 4-Amino-2-methyl-5-phosphomethylpyrimidine -> 2-Methyl-4-amino-5-hydroxymethylpyrimidine diphosphate + ADP. ATP:4-amino-2-methyl-5-phosphomethylpyrimidine phosphotransferase, encoded by thiD [PA3975].
- 4-Methyl-5-(2-phosphoethyl)-thiazole + H+ + 2-Methyl-4-amino-5-hydroxymethylpyrimidine diphosphate -> Thiamin monophosphate + Pyrophosphate. 2-Methyl-4-amino-5-hydroxymethylpyrimidine-diphosphate:4-methyl-5-(2-phosphoethyl)-thiazole2-methyl-4-aminopyridine-5-methenyltransferase, encoded by PA4400 or thiE [PA3976].
- ATP + GDP <-> GTP + ADP. ATP:nucleoside-diphosphate phosphatransferase, encoded by ndk [PA3807].
- NAD+ + (S)-Malate <-> Oxaloacetate + H+ + NADH. (S)-Malate:NAD+ oxidoreductase, encoded by PA1252.
- H2O + Acetyl-CoA + Oxaloacetate -> Citrate + H+ + CoA. Citrate oxaloacetate-lyase ((pro-3S)-CH2COO- -< acetyl-CoA) (R), encoded by gltA [PA1580].
- D-Mannose 6-phosphate <-> D-Mannose 1-phosphate. D-Mannose 6-phosphate 1,6-phosphomutase, encoded by algC [PA5322].
- GDP + D-Mannose 1-phosphate + H+ <-> GDPmannose + Orthophosphate. GDP:D-mannose-1-phosphate guanylyltransferase, encoded by wbpW [PA5452] or pslB [PA2232] or algA [PA3551].
- GDPmannose -> H2O + GDP-4-dehydro-6-deoxy-D-mannose. GDPmannose 4,6-hydro-lyase, encoded by gmd [PA5453].
- H+ + 2,5-Dihydro-5-oxofuran-2-acetate <-> cis,cis-Muconate. 2,5-Dihydro-5-oxofuran-2-acetate lyase (decyclizing), encoded by catB [PA2509].
- NAD+ + D-Glycerate <-> NADH + H+ + Hydroxypyruvate. D-Glycerate:NADP+ 2-oxidoreductase, encoded by hprA [PA4626] or PA1499.
- 5-Methylthio-D-ribose 1-phosphate <-> 5-Methylthio-5-deoxy-D-ribulose 1-phosphate. 5-Methylthio-5-deoxy-D-ribose-1-phosphate ketol-isomerase, encoded by PA3169.
- D-Arabinose 5-phosphate <-> D-Ribulose 5-phosphate. D-Arabinose-5-phosphate ketol-isomerase, encoded by PA4457.
- D-Ribose 5-phosphate <-> D-Ribulose 5-phosphate. D-Ribose-5-phosphate ketol-isomerase, encoded by rpiA [PA0330].
- D-Ribulose 5-phosphate <-> D-Xylulose 5-phosphate. D-Ribulose-5-phosphate 3-epimerase, encoded by rpe [PA0607].
- dAMP + ATP <-> dADP + ADP. ATP:AMP phosphotransferase, encoded by adk [PA3686].
- dADP + ATP <-> dATP + ADP. ATP:nucleoside-diphosphate phosphatransferase, encoded by ndk [PA3807].
- (S)-Malate <-> H2O + Fumarate. (S)-Malate hydro-lyase, encoded by fumC2 [PA0854] or PA4333 or fumC1 [PA4470].
- 1-(5'-Phosphoribosyl)-5-amino-4-(N-succinocarboxamide)-imidazole <-> Fumarate + 1-(5'-Phosphoribosyl)-5-amino-4-imidazolecarboxamide. 1-(5'-Phosphoribosyl)-5-amino-4-(N-succinocarboxamide)-imidazoleAMP-lyase, encoded by purB [PA2629] or PA3516 or PA3517.
- D-Erythrose 4-phosphate + H2O + NAD+ <-> 4-Phospho-D-erythronate + NADH + 2 H+. D-Erythrose 4-phosphate + NAD+ + H2O >=< 4-Phospho-D-erythronate +NADH + H+, encoded by epd [PA0551].
- NAD+ + 4-Phospho-D-erythronate <-> NADH + H+ + 2-Oxo-3-hydroxy-4-phosphobutanoate. 4-Phospho-D-erythronate + NAD+ >=<2-Oxo-3-hydroxy-4-phosphobutanoate + NADH, encoded by pdxB [PA1375].
- UMP + ATP <-> ADP + UDP. ATP:nucleoside-phosphate phosphotransferase, encoded by pyrH [PA3654] or cmk [PA3163].
- NAD+ + (2S,3S)-3-Hydroxy-2-methylbutanoyl-CoA <-> NADH + H+ + 2-Methylacetoacetyl-CoA. (2S,3S)-3-Hydroxy-2-methylbutanoyl-CoA:NAD+ oxidoreductase, encoded by faoA [PA3014] or PA5188 or cdhA [PA5386] or PA2554.
- beta-Aminopropion aldehyde + H2O + NAD+ -> beta-Alanine + H+ + NADH. beta-Aminopropion aldehyde:NAD+ oxidoreductase, encoded by PA5312 or PA0219 or exaC [PA1984] or PA4022 or PA4073 or PA4189 or PA4899 or PA1027.
- ATP + beta-Alanine + (R)-Pantoate -> AMP + H+ + Pyrophosphate + Pantothenate. (R)-Pantoate:beta-alanine ligase (AMP-forming), encoded by panC [PA4730].
- (R)-3-Hydroxydecanoyl-[acyl-carrier protein] -> H2O + trans-Dec-2-enoyl-[acyl-carrier protein]. (3R)-3-Hydroxydecanoyl-[acyl-carrier-protein] hydro-lyase, encoded by fabA [PA1610] or fabZ [PA3645].
- Adenosyl cobyrinate a,c diamide + 4 ATP + 4 H2O + 4 L-Glutamine -> 4 ADP + 4 Orthophosphate + Adenosyl cobyrinate hexaamide + 8 H+ + 4 L-Glutamate. cobyric acid synthase, encoded by cobQ [PA1277].
- L-Glutamate + H2O + NADP+ <-> NADPH + NH4+ + H+ + 2-Oxoglutarate. glutamate dehydrogenase (NADP), encoded by gdhA [PA4588].
- 2-Oxoglutarate[e] + H+[e] <-> H+ + 2-Oxoglutarate. AKGt2r, encoded by PA5530 or pcaT [PA0229].
- tRNA (Glu) + ATP + L-Glutamate -> L-Glutamyl-tRNA(Glu) + AMP + Pyrophosphate. Glutamyl-tRNA synthetase, encoded by gltX [PA3134] or PA4724.
- NADPH + L-Glutamyl-tRNA(Glu) + H+ -> (S)-4-Amino-5-oxopentanoate + tRNA (Glu) + NADP+. glutamyl-tRNA reductase, encoded by hemA [PA4666].
- (S)-4-Amino-5-oxopentanoate -> 5-Aminolevulinate. (S)-4-Amino-5-oxopentanoate 4,5-aminomutase (R), encoded by hemL [PA3977].
- 2 5-Aminolevulinate -> 2 H2O + Porphobilinogen + H+. 5-Aminolevulinate hydro-lyase(adding 5-aminolevulinate andcyclizing), encoded by hemB [PA5243].
- L-Glutamate + ATP -> ADP + L-Glutamyl 5-phosphate. ATP:L-glutamate 5-phosphotransferase, encoded by proB [PA4565].
- Acetyl-CoA + L-Glutamate -> H+ + N-Acetyl-L-glutamate + CoA. Acetyl-CoA:L-glutamate N-acetyltransferase, encoded by argA [PA5204] or argJ [PA4402].
- N-Acetyl-L-glutamate + ATP -> N-Acetyl-L-glutamate 5-phosphate + ADP. ATP:N-acetyl-L-glutamate 5-phosphotransferase, encoded by argB [PA5323].
- Pyridoxal + ATP -> H+ + ADP + Pyridoxal phosphate. ATP:pyridoxal 5'-phosphotransferase, encoded by pdxY [PA5516].
- Dodecanoyl-ACP (n-C12:0ACP) + Malonyl-[acyl-carrier protein] + H+ -> acyl carrier protein + 3-Oxotetradecanoyl-[acyl-carrier protein] + CO2. Dodecanoyl-[acyl-carrier-protein]:malonyl-[acyl-carrier-protein]  C-acyltransferase, encoded by fabB [PA1609].
- H+ + NADPH + 3-Oxotetradecanoyl-[acyl-carrier protein] -> R-3-hydroxy-myristoyl-ACP + NADP+. (3R)-3-Hydroxytetradecanoyl-[acyl-carrier-protein]:NADP+ oxidoreductase, encoded by fabG [PA2967] or PA4786 or PA1470.
- R-3-hydroxy-myristoyl-ACP -> H2O + Tetradecenoyl-ACP (n-C14:1ACP). (3R)-3-Hydroxymyristoyl-[acyl-carrier-protein] hydro-lyase, encoded by fabA [PA1610] or fabZ [PA3645].
- 2-Amino-4-hydroxy-6-(D-erythro-1,2,3-trihydroxypropyl)-7,8-dihydropteridine -> Glycolaldehyde + H+ + 2-Amino-4-hydroxy-6-hydroxymethyl-7,8-dihydropteridine. 2-Amino-4-hydroxy-6-(D-erythro-1,2,3-trihydroxypropyl)-7,8-dihydropteridine glycolaldehyde-lyase, encoded by folB [PA0582].
- 2-Amino-4-hydroxy-6-hydroxymethyl-7,8-dihydropteridine + ATP -> H+ + AMP + 2-Amino-7,8-dihydro-4-hydroxy-6-(diphosphooxymethyl)pteridine. ATP:2-amino-4-hydroxy-6-hydroxymethyl-7,8-dihydropteridine6'-pyrophosphotransferase, encoded by PA0583 or folK [PA4728].
- 4-Aminobenzoate + 2-Amino-7,8-dihydro-4-hydroxy-6-(diphosphooxymethyl)pteridine -> Dihydropteroate + Pyrophosphate. 2-Amino-4-hydroxy-6-hydroxymethyl-7,8-dihydropteridine-diphosphate:4-aminobenzoate2-amino-4-hydroxydihydropteridine-6-methenyltransferase, encoded by folP [PA4750].
- Catechol + Oxygen -> cis,cis-Muconate. Catechol:oxygen 1,2-oxidoreductase(decyclizing), encoded by catA [PA2507].
- 4-Hydroxybenzoate + NADPH + H+ + Oxygen -> 3,4-Dihydroxybenzoate + H2O + NADP+. 4-Hydroxybenzoate,NADH:oxygen oxidoreductase (3-hydroxylating), encoded by pobA [PA0247].
- Shikimate + ATP -> H+ + Shikimate 3-phosphate + ADP. ATP:shikimate 3-phosphotransferase, encoded by aroK [PA5039].
- N-(5'-Phospho-D-1'-ribulosylformimino)-5-amino-1-(5''-phospho-D-ribosyl)-4-imidazolecarboxamide + L-Glutamine -> 1-(5'-Phosphoribosyl)-5-amino-4-imidazolecarboxamide + D-erythro-1-(Imidazol-4-yl)glycerol 3-phosphate + H+ + L-Glutamate. 1-(5'-Phosphoribosyl)-5-amino-4-imidazolecarboxamide +L-Glutamate + D-erythro-1-(Imidazol-4-yl)glycerol 3-phosphate >=< N-(5'-Phospho-D-1'-ribulosylformimino)-5-amino-1-(5''-phospho-D-ribosyl)-4-imidazolecarboxamide + L-Glutamine (R), encoded by hisF2 [PA3151] and hisH2 [PA3152] or hisF1 [PA5140] and hisH1 [PA5142].
- D-erythro-1-(Imidazol-4-yl)glycerol 3-phosphate -> H2O + 3-(Imidazol-4-yl)-2-oxopropyl phosphate. D-erythro-1-(Imidazol-4-yl)glycerol 3-phosphate hydro-lyase, encoded by hisB [PA5143].
- Pyridoxamine + ATP -> H+ + ADP + Pyridoxamine phosphate. ATP:pyridoxal 5'-phosphotransferase, encoded by pdxY [PA5516].
- 3-(4-Hydroxyphenyl)pyruvate + Oxygen -> Homogentisate + CO2. 4-Hydroxyphenylpyruvate:oxygen oxidoreductase(hydroxylating,decarboxylating), encoded by PA0242 or hpd [PA0865].
- Homogentisate + Oxygen -> 4-Maleylacetoacetate + H+. Homogentisate:oxygen 1,2-oxidoreductase (decyclizing), encoded by hmgA [PA2009].
- 4-Maleylacetoacetate -> 4-Fumarylacetoacetate. 4-Maleylacetoacetate cis-trans-isomerase, encoded by maiA [PA2007].
- H2O + 4-Fumarylacetoacetate -> Fumarate + H+ + Acetoacetate. 4-Fumarylacetoacetate fumarylhydrola (R), encoded by fahA [PA2008].
- 2 H+ + H2O + N-Carbamoylputrescine -> Putrescine + CO2 + NH4+. N-carbamoylputrescine amidohydrolase, encoded by aguB [PA0293].
- Oxygen + Coproporphyrinogen III + 2 H+ -> Protoporphyrinogen IX + 2 CO2 + 2 H2O. Coproporphyrinogen:oxygen oxidoreductase(decarboxylating), encoded by hemF [PA0024].
- Ethanolamine -> Acetaldehyde + NH4+. Ethanolamine ammonia-lyase, encoded by PA4025 or eutB [PA4024].
- Acetaldehyde + H2O + NAD+ -> Acetate + NADH + 2 H+. Acetaldehyde:NAD+ oxidoreductase, encoded by PA5312 or PA0219 or exaC [PA1984] or PA4022 or PA4073 or PA4189 or PA4899 or PA1027.
- Acetate + ATP <-> ADP + Acetyl phosphate. ATP:acetate phosphotransferase, encoded by ackA [PA0836].
- Acetyl-CoA + Orthophosphate <-> CoA + Acetyl phosphate. Acetyl-CoA:orthophosphate acetyltransferase, encoded by pta [PA0835].
- 2-Oxoadipate + NAD+ + CoA -> NADH + CO2 + Glutaryl-CoA + 2 H+. 2-Oxoadipate:lipoamde 2-oxidoreductase(decarboxylating andacceptor-succinylating), encoded by sucA [PA1585].
- FAD + H+ + Glutaryl-CoA -> Crotonoyl-CoA + CO2 + FADH2. Glutaryl-CoA:(acceptor) 2,3-oxidoreductase (decarboxylating), encoded by gcdH [PA0447].
- ATP -> 3',5'-Cyclic AMP + Pyrophosphate. ATP pyrophosphate-lyase (cyclizing), encoded by exoY [PA2191] or cyaB [PA3217] or cyaA [PA5272].
- H2O + 2-Phosphoglycolate -> Orthophosphate + Glycolate. 2-Phosphoglycolate phosphohydrolase, encoded by PA0608 or PA3172.
- 2 Ubiquinol-8 + 5 H+ + Oxygen -> 5 H+[e] + 2 Ubiquinone-8 + 2 H2O. CYTBO3, encoded by cyoA [PA1317] and cyoB [PA1318] and cyoC [PA1319] and cyoD [PA1320] and cyoE [PA1321].
- ADP + 4 H+[e] + Orthophosphate <-> ATP + 3 H+ + H2O. ATP synthase (four protons for one ATP), encoded by atpC [PA5553] and atpD [PA5554] and atpG [PA5555] and atpA [PA5556] and atpH [PA5557] and atpF [PA5558] and atpE [PA5559] and atpB [PA5560].
- D-Alanine[e] + H+[e] <-> H+ + D-Alanine. D-alanine transport via proton symport, encoded by PA0789 or PA5097.
- 2 D-Alanine + ATP <-> D-Alanyl-D-alanine + ADP + Orthophosphate + H+. D-alanine-D-alanine ligase, encoded by ddlB [PA4410] or ddlA [PA4201].